# Cardiolipin Biosynthesis CL(8:0/i-13:0/18:2(9Z,11Z)/21:0) (SMP0432606)

Organism: Mus musculus
Category: Metabolite Pathway / Metabolic

## Description
Cardiolipin (CL) is an important component of the inner mitochondrial membrane where it constitutes about 20% of the total lipid composition. It is essential for the optimal function of numerous enzymes that are involved in mitochondrial energy metabolism (Wikipedia). Cardiolipin biosynthesis occurs mainly in the mitochondria, but there also exists an alternative synthesis route for CDP-diacylglycerol that takes place in the endoplasmic reticulum. This second route may supplement this pathway. All membrane-localized enzymes are coloured dark green in the image. First, dihydroxyacetone phosphate (or glycerone phosphate) from glycolysis is used by the cytosolic enzyme glycerol-3-phosphate dehydrogenase [NAD(+)] to synthesize sn-glycerol 3-phosphate. Second, the mitochondrial outer membrane enzyme glycerol-3-phosphate acyltransferase esterifies an acyl-group to the sn-1 position of sn-glycerol 3-phosphate to form 1-acyl-sn-glycerol 3-phosphate (lysophosphatidic acid or LPA). Third, the enzyme 1-acyl-sn-glycerol-3-phosphate acyltransferase converts LPA into phosphatidic acid (PA or 1,2-diacyl-sn-glycerol 3-phosphate) by esterifying an acyl-group to the sn-2 position of the glycerol backbone. PA is then transferred to the inner mitochondrial membrane to continue cardiolipin synthesis. Fourth, magnesium-dependent phosphatidate cytidylyltransferase catalyzes the conversion of PA into CDP-diacylglycerol. Fifth, CDP-diacylglycerol--glycerol-3-phosphate 3-phosphatidyltransferase synthesizes phosphatidylglycerophosphate (PGP). Sixth, phosphatidylglycerophosphatase and protein-tyrosine phosphatase dephosphorylates PGP to form phosphatidylglycerol (PG). Last, cardiolipin synthase catalyzes the synthesis of cardiolipin by transferring a phosphatidyl group from a second CDP-diacylglycerol to PG. It requires a divalent metal cation cofactor.

## Proteins
Glycerol-3-phosphate dehydrogenase [NAD(+)], cytoplasmic (Gpd1, P13707); Glycerol-3-phosphate dehydrogenase [NAD(+)], cytoplasmic (Gpd1, Q5DTS5); 1-Acyl-sn-glycerol-3-phosphate acyltransferase epsilon (Agpat5, Q9D1E8); 1-acyl-sn-glycerol-3-phosphate acyltransferase epsilon (Agpat5, Q8CGN6); Phosphatidate cytidylyltransferase 2 (Cds2, Q99L43); Phosphatidate cytidylyltransferase 2 (Cds2, Q6NSU1); CDP-diacylglycerol--glycerol-3-phosphate 3-phosphatidyltransferase, mitochondrial (Pgs1, Q8BHF7); CDP-diacylglycerol--glycerol-3-phosphate 3-phosphatidyltransferase, mitochondrial (Pgs1, Q8R4R7); Phosphatidylglycerophosphatase and protein-tyrosine phosphatase 1 (Ptpmt1, Q66GT5); Phosphatidylglycerophosphatase and protein-tyrosine phosphatase 1 (Ptpmt1, Q9D622); Glycerol-3-phosphate acyltransferase; Cardiolipin synthase

## Genes in the diagram
Gpam, Crls1

## Metabolites
Coenzyme A; Cytidine monophosphate; Cytidine triphosphate; Dihydroxyacetone phosphate; Glycerol 3-phosphate; Hydrogen Ion; Isotridecanoyl-CoA; LysoPA(8:0/0:0); NAD; NADH; Octanoyl-CoA; PA(8:0/i-13:0); PG(16:0/16:0); Phosphate; Pyrophosphate; Water

## Reactions among these elements
1. Dihydroxyacetone phosphate + NADH => Glycerol 3-phosphate + NAD; catalysed by Glycerol-3-phosphate dehydrogenase [NAD(+)], cytoplasmic (Gpd1)
2. Octanoyl-CoA + Glycerol 3-phosphate => Coenzyme A + LysoPA(8:0/0:0); catalysed by Glycerol-3-phosphate acyltransferase (Gpam)
3. LysoPA(8:0/0:0) + Isotridecanoyl-CoA => Coenzyme A + PA(8:0/i-13:0); catalysed by 1-Acyl-sn-glycerol-3-phosphate acyltransferase epsilon

## References
PMID 3027100, PMID 3755721, PMID 3015943, PMID 1721057, PMID 16682971, PMID 16141072